Degradation of aromatic compounds - Campylobacter armoricus
KEGG pathway carm01220
Organism: Campylobacter armoricus (Prokaryotes > Bacteria > Campylobacterota > Campylobacter)
Genes are placed on KEGG's reference pathway by orthology. The organism may not use every step.
Class: Pathway map

## Reactions
  2-Hydroxymuconate <=> gamma-Oxalocrotonate (R03966, EC 5.3.2.6). Catalysed by 4-oxalocrotonate tautomerase: CARM_1437.
  2-Hydroxy-5-methyl-cis,cis-muconate <=> 2-Oxo-5-methyl-cis-muconate (R05389, EC 5.3.2.6). Catalysed by 4-oxalocrotonate tautomerase: CARM_1437.
  Phenol => 4-Hydroxybenzoate. 4-Hydroxybenzoate <=> Phenol + CO2 (R01238, EC 4.1.1.61). Catalysed by flavin prenyltransferase: ubiX (CARM_0816).
